Pathway: Cysteine and methionine metabolism - Streptomyces sp. Mg1
KEGG pathway strm00270
Organism: Streptomyces sp. Mg1 (Prokaryotes > Bacteria > Actinomycetota > Streptomyces)
The steps and any description are KEGG's general ones. This genome's genes are matched to them by orthology.
Class: Metabolism > Amino acid metabolism

Cysteine and methionine are sulfur-containing amino acids. Cysteine is synthesized from serine through different pathways in different organism groups. In bacteria and plants, cysteine is converted from serine (via acetylserine) by transfer of hydrogen sulfide. In animals, methionine-derived homocysteine is used as sulfur source and its condensation product with serine (cystathionine) is converted to cysteine. Cysteine is metabolized to pyruvate in multiple routes. Methionine is an essential amino acid, which animals cannot synthesize. In bacteria and plants, methionine is synthesized from aspartate. S-Adenosylmethionine (SAM), synthesized from methionine and ATP, is a methyl group donor in many important transfer reactions including DNA methylation for regulation of gene expression. SAM may also be used to regenerate methionine in the methionine salvage pathway.

Cysteine biosynthesis, serine => cysteine (module M00021, complete in this genome):
Step 1: L-Serine <=> O-Acetyl-L-serine. L-Serine + Acetyl-CoA <=> O-Acetyl-L-serine + CoA (R00586, EC 2.3.1.30). Catalysed by serine O-acetyltransferase: M444_37785.
Step 2: O-Acetyl-L-serine + Hydrogen sulfide => L-Cysteine. O-Acetyl-L-serine + Hydrogen sulfide <=> L-Cysteine + Acetate (R00897, EC 2.5.1.47). Catalysed by cysteine synthase: M444_06355, M444_37675, M444_37790.

Cysteine biosynthesis, homocysteine + serine => cysteine (module M00338, complete in this genome):
Step 1: L-Serine + L-Homocysteine => L-Cystathionine. L-Serine + L-Homocysteine <=> L-Cystathionine + H2O (R01290, EC 4.2.1.22). Catalysed by cystathionine beta-synthase: M444_14480.
Step 2: L-Cystathionine <=> L-Cysteine. L-Cystathionine + H2O <=> L-Cysteine + Ammonia + 2-Oxobutanoate (R01001, EC 4.4.1.1). Catalysed by cystathionine gamma-lyase: M444_17605.

Methionine biosynthesis, aspartate => homoserine => methionine (module M00017, partly present):
Step 1: L-Aspartate => 4-Phospho-L-aspartate. ATP + L-Aspartate <=> ADP + 4-Phospho-L-aspartate (R00480, EC 2.7.2.4). Catalysed by aspartate kinase: M444_19005.
Step 2: 4-Phospho-L-aspartate => L-Aspartate 4-semialdehyde. L-Aspartate 4-semialdehyde + Orthophosphate + NADP+ <=> 4-Phospho-L-aspartate + NADPH + H+ (R02291, EC 1.2.1.11). Catalysed by aspartate-semialdehyde dehydrogenase: M444_19010, M444_12930.
Step 3: L-Aspartate 4-semialdehyde <=> L-Homoserine. L-Homoserine + NAD+ <=> L-Aspartate 4-semialdehyde + NADH + H+ (R01773, EC 1.1.1.3). Catalysed by homoserine dehydrogenase: M444_23455. Alternatively: L-Homoserine + NADP+ <=> L-Aspartate 4-semialdehyde + NADPH + H+ (R01775, EC 1.1.1.3). Catalysed by homoserine dehydrogenase: M444_23455.
Step 4: L-Homoserine <=> O-Succinyl-L-homoserine. Reaction R01777. No gene is listed for this step.
Step 5: O-Succinyl-L-homoserine => L-Cystathionine. O-Succinyl-L-homoserine + L-Cysteine <=> L-Cystathionine + Succinate (R03260, EC 2.5.1.48). Catalysed by cystathionine gamma-synthase: M444_21730.
Step 6: From the product of step 3: L-Homoserine => O-Phospho-L-homoserine. ATP + L-Homoserine <=> ADP + O-Phospho-L-homoserine (R01771, EC 2.7.1.39). Catalysed by homoserine kinase: M444_23465.
Step 7: O-Phospho-L-homoserine => L-Cystathionine. Reaction R13363. No gene is listed for this step.
Step 8: L-Cystathionine => L-Homocysteine. Reaction R01286. No gene is listed for this step.
Step 9: L-Homocysteine => L-Methionine. 5-Methyltetrahydrofolate + L-Homocysteine <=> Tetrahydrofolate + L-Methionine (R00946, EC 2.1.1.13). Catalysed by 5-methyltetrahydrofolate--homocysteine methyltransferase: M444_08625, M444_36335. Alternatively: 5-Methyltetrahydropteroyltri-L-glutamate + L-Homocysteine <=> Tetrahydropteroyltri-L-glutamate + L-Methionine (R04405, EC 2.1.1.14). Catalysed by 5-methyltetrahydropteroyltriglutamate--homocysteine methyltransferase: M444_26980.

Methionine degradation (module M00035, partly present):
Step 1: L-Methionine => S-Adenosyl-L-methionine. Orthophosphate + Diphosphate + S-Adenosyl-L-methionine <=> ATP + L-Methionine + H2O (R00177, EC 2.5.1.6). Catalysed by S-adenosylmethionine synthetase: M444_07710, M444_37650, M444_36315, M444_29770.
Step 2: S-Adenosyl-L-methionine => S-Adenosyl-L-homocysteine. Reaction R04858. No gene is listed for this step.
Step 3: S-Adenosyl-L-homocysteine => L-Homocysteine. S-Adenosyl-L-homocysteine + H2O <=> Adenosine + L-Homocysteine (R00192, EC 3.13.2.1). Catalysed by adenosylhomocysteinase: M444_36325, M444_14240.
Step 4: L-Serine + L-Homocysteine => L-Cystathionine. Reaction R01290 (M444_14480), as in step 1 of module M00338.

Further reactions:
  S-Adenosylmethioninamine => 5'-Methylthioadenosine. S-Adenosylmethioninamine + Putrescine <=> 5'-Methylthioadenosine + Spermidine (R01920, EC 2.5.1.16). Catalysed by spermidine synthase: M444_18810.
  5'-Methylthioadenosine => S-Methyl-5-thio-D-ribose 1-phosphate. 5'-Methylthioadenosine + Orthophosphate <=> Adenine + S-Methyl-5-thio-D-ribose 1-phosphate (R01402, EC 2.4.2.28). Catalysed by 5'-methylthioadenosine phosphorylase: M444_15000; purine-nucleoside/S-methyl-5'-thioadenosine phosphorylase / adenosine deaminase: M444_10650.
  4-Methylthio-2-oxobutanoic acid <=> L-Methionine. L-Glutamine + 4-Methylthio-2-oxobutanoic acid <=> 2-Oxoglutaramate + L-Methionine (R12507, EC 2.6.1.117). Catalysed by L-glutamine---4-(methylsulfanyl)-2-oxobutanoate aminotransferase: M444_35565.
  L-Homocysteine => L-Methionine. S-Methyl-L-methionine + L-Homocysteine <=> 2 L-Methionine (R11063, EC 2.1.1.10). Catalysed by homocysteine S-methyltransferase: M444_26215.
  O-Acetyl-L-homoserine => L-Homocysteine. O-Acetyl-L-homoserine + Thiosulfate + Thioredoxin + H+ <=> L-Homocysteine + Sulfite + Thioredoxin disulfide + Acetate (R02026). Catalysed by cystathionine gamma-synthase: M444_21730.
  O-Acetyl-L-homoserine => L-Cystathionine. O-Acetyl-L-homoserine + L-Cysteine <=> L-Cystathionine + Acetate (R03217, EC 2.5.1.48). Catalysed by cystathionine gamma-synthase: M444_21730.
  O-Succinyl-L-homoserine => 2-Oxobutanoate. O-Succinyl-L-homoserine + H2O <=> 2-Oxobutanoate + Succinate + Ammonia (R00999, EC 2.5.1.48). Catalysed by cystathionine gamma-synthase: M444_21730.
  2-Oxobutanoate <=> (S)-2-Aminobutanoate. (S)-2-Aminobutanoate + 2-Oxoglutarate <=> 2-Oxobutanoate + L-Glutamate (R10991, EC 2.6.1.42). Catalysed by branched-chain amino acid aminotransferase: M444_08070, M444_24355.
  (S)-2-Aminobutanoate => gamma-L-Glutamyl-L-2-aminobutyrate. ATP + L-Glutamate + (S)-2-Aminobutanoate <=> ADP + Orthophosphate + gamma-L-Glutamyl-L-2-aminobutyrate (R10993, EC 6.3.2.2). Catalysed by glutamate---cysteine ligase: M444_29590.
  gamma-L-Glutamyl-L-2-aminobutyrate => Ophthalmate. ATP + gamma-L-Glutamyl-L-2-aminobutyrate + Glycine <=> ADP + Orthophosphate + Ophthalmate (R10994, EC 6.3.2.3). Catalysed by glutathione synthase: M444_23745.
  O-Succinyl-L-homoserine => L-Homocysteine. O-Succinyl-L-homoserine + Hydrogen sulfide <=> L-Homocysteine + Succinate (R01288, EC 2.5.1.48). Catalysed by cystathionine gamma-synthase: M444_21730.
  L-Cysteine <=> Pyruvate. L-Cysteine + H2O <=> Hydrogen sulfide + Pyruvate + Ammonia (R00782, EC 4.4.1.1). Catalysed by cystathionine gamma-lyase: M444_17605.
  3-Sulfino-L-alanine => 3-Sulfinylpyruvate. 3-Sulfino-L-alanine + 2-Oxoglutarate <=> 3-Sulfinylpyruvate + L-Glutamate (R02619, EC 2.6.1.1). Catalysed by aspartate aminotransferase: M444_20605; aspartate aminotransferase: M444_28790.
  Mercaptopyruvate => Pyruvate. Mercaptopyruvate + Thioredoxin <=> Hydrogen sulfide + Pyruvate + Thioredoxin disulfide (R03105, EC 2.8.1.2). Catalysed by thiosulfate/3-mercaptopyruvate sulfurtransferase: M444_25845, M444_23265, M444_16535.
  L-Cysteine <=> Mercaptopyruvate. L-Cysteine + 2-Oxoglutarate <=> Mercaptopyruvate + Glutamate (R00896, EC 2.6.1.1). Catalysed by aspartate aminotransferase: M444_20605; aspartate aminotransferase: M444_28790.
  L-Cysteate <=> 3-Sulfopyruvate. L-Cysteate + 2-Oxoglutarate <=> 3-Sulfopyruvate + L-Glutamate (R02433, EC 2.6.1.1). Catalysed by aspartate aminotransferase: M444_20605; aspartate aminotransferase: M444_28790.
  L-Cysteine <=> D-Cysteine (R00903, EC 5.1.1.10). Catalysed by amino-acid racemase: M444_04230.
  L-Cystine => Thiocysteine. L-Cystine + H2O <=> Pyruvate + Ammonia + Thiocysteine (R02408, EC 4.4.1.1). Catalysed by cystathionine gamma-lyase: M444_17605.
  L-Serine => Dehydroalanine. L-Serine <=> Dehydroalanine + H2O (R00590, EC 4.3.1.17). Catalysed by L-serine dehydratase: M444_24055.
  O-Phospho-L-serine <=> 3-Phosphonooxypyruvate. O-Phospho-L-serine + 2-Oxoglutarate <=> 3-Phosphonooxypyruvate + L-Glutamate (R04173, EC 2.6.1.52). Catalysed by phosphoserine aminotransferase: M444_15985.
  3-Phosphonooxypyruvate <=> 3-Phospho-D-glycerate. 3-Phospho-D-glycerate + NAD+ <=> 3-Phosphonooxypyruvate + NADH + H+ (R01513, EC 1.1.1.95). Catalysed by D-3-phosphoglycerate dehydrogenase / 2-oxoglutarate reductase: M444_24285.
  O-Phospho-L-serine => L-Cysteine. O-Phospho-L-serine + Hydrogen sulfide <=> L-Cysteine + Orthophosphate (R07274, EC 2.5.1.47). Catalysed by cysteine synthase: M444_06355, M444_37675, M444_37790.
  O-Phospho-L-serine => S-Sulfo-L-cysteine. O-Phospho-L-serine + Thiosulfate <=> S-Sulfo-L-cysteine + Orthophosphate (R12092, EC 2.8.5.1). Catalysed by S-sulfo-L-cysteine synthase (3-phospho-L-serine-dependent): M444_32695, M444_23765.
  1-Aminocyclopropane-1-carboxylate => 2-Oxobutanoate. 1-Aminocyclopropane-1-carboxylate + H2O <=> 2-Oxobutanoate + Ammonia (R00997, EC 3.5.99.7). Catalysed by 1-aminocyclopropane-1-carboxylate deaminase: M444_23050.
  (2R)-3-Sulfolactate <=> 3-Sulfopyruvate. (2R)-3-Sulfolactate + NAD+ <=> 3-Sulfopyruvate + NADH + H+ (R07136, EC 1.1.1.37). Catalysed by malate dehydrogenase: M444_21260.

Modules complete in this genome:
  Cysteine biosynthesis, serine => cysteine (M00021)
  Cysteine biosynthesis, homocysteine + serine => cysteine (M00338)
